One subsystem of EMBL GEMs Didymococcus colitermitum TAV2, a genome-scale metabolic model of Didymococcus colitermitum TAV2: 3 reactions and 3 genes.
The model file names no subsystems; reactions are grouped by the subsystem or pathway that their identifiers have in BiGG, VMH, KEGG or MetaCyc, so a group may be only a fragment of its pathway.

1. ACP1 FMN, EC 3.1.3.2
   FMN + H2O → Phosphate + Riboflavin  (cytosol)
   Genes: WP_043587183.1

2. GTP cyclohydrolase II
   GTP + 3 H2O → Formate + 2 H+ + Diphosphate + 2 5 Diamino 6 hydroxy 4 5 phosphoribosylamino pyrimidine  (cytosol)
   Genes: WP_043583960.1 or WP_043589547.1

3. Diaminohydroxyphosphoribosylaminopyrimidine deaminase
   H+ + H2O + 2 5 Diamino 6 hydroxy 4 5 phosphoribosylamino pyrimidine → 5-Amino-6-(5'-phosphoribosylamino)uracil + Ammonium  (cytosol)

Genes: WP_043587183.1, WP_043583960.1, WP_043589547.1

Subsystem: Riboflavin metabolism